iAN840m (opencobra/cobratoolbox): Glutamate metabolism
Organism: an organism or community that the file does not name
6 reactions and 7 genes.

1. glutaminase, EC 3.5.1.2
   D Glutamine + H2O_H2O → D Glutamate + Ammonium_H4N  (cytosol)
   Genes: (glsA1) or (glsA2)

2. glutamine_synthetase, EC 6.3.1.2
   ATP_C10H12N5O13P3 + L Glutamate + Ammonium_H4N → ADP_C10H12N5O10P2 + L Glutamine + H_H + Phosphate_HO4P  (cytosol)
   Genes: glnA

3. glutaminase, EC 3.5.1.2
   L Glutamine + H2O_H2O → L Glutamate + Ammonium_H4N  (cytosol)
   Genes: (glsA1) or (glsA2)

4. Glutamate_Decarboxylase, EC 4.1.1.19
   L Glutamate + H_H → 4 Aminobutanoate + CO2_CO2  (cytosol)
   Genes: (adiA) or (speA)

5. glutamate dehydrogenase (NADP), EC 1.4.1.4
   L Glutamate + H2O_H2O + NADP+ ⇌ 2 Oxoglutarate + H_H + Nicotinamide adenine dinucleotide phosphate reduced + Ammonium_H4N  (cytosol)
   Genes: gdhA

6. glutamate synthase (NADPH), EC 1.4.1.13
   2 Oxoglutarate + L Glutamine + H_H + Nicotinamide adenine dinucleotide phosphate reduced → 2 L Glutamate + NADP+  (cytosol)
   Genes: gltB